Path2Models BMID000000141601: Methane metabolism
Organism: Fluviicola taffensis (strain DSM 16823 / RW262 / RW262)
23 reactions and 38 genes.
The model assigns no subsystems; reactions are grouped by the KEGG pathway of their KEGG reaction, so a group may be only a fragment of its pathway. Arrows are two-way because the pipeline did not curate directions.

1. D-fructose-1,6-bisphosphate D-glyceraldehyde-3-phosphate-lyase (glycerone-phosphate-forming) (MNXR2184_i), EC 4.1.2.13
   D-fructofuranose 1,6-bisphosphate(4-) ⇌ D-glyceraldehyde 3-phosphate + glycerone phosphate  (intracellular)
   Genes: Fluta_2370 or MetaCyc_GHMH_2402_MONOMER
   KEGG R01068, R01070

2. ATP:D-fructose-6-phosphate 1-phosphotransferase (MNXR39694_i), EC 2.7.1.11
   H(+) + D-fructofuranose 1,6-bisphosphate(4-) + ADP ⇌ ATP + beta-D-fructofuranose 6-phosphate(2-)  (intracellular)
   Genes: Fluta_2495 or Fluta_1559 or MetaCyc_GHMH_2532_MONOMER
   KEGG R00756, R04779

3. D-Fructose-1,6-bisphosphate 1-phosphohydrolase (MNXR39683_i), EC 3.1.3.11
   H2O + D-fructofuranose 1,6-bisphosphate(4-) ⇌ beta-D-fructofuranose 6-phosphate(2-) + phosphate  (intracellular)
   Genes: Fluta_1559 or Fluta_2495 or MetaCyc_GHMH_1584_MONOMER
   KEGG R00762, R04780

4. (S)-malate:NAD+ oxidoreductase (MNXR3464_i), EC 1.1.1.299, 1.1.1.37, 1.1.1.38
   H(+) + NADH(2-) + oxaloacetate ⇌ NAD(+) + (S)-malate  (intracellular)
   Genes: Fluta_3158 or MetaCyc_GHMH_3202_MONOMER
   KEGG R00342

5. 3-Phospho-D-glycerate:NAD+ 2-oxidoreductase (MNXR4184_i), EC 1.1.1.95
   H(+) + NADH(2-) + 3-phospho-hydroxypyruvate ⇌ 3-phospho-D-glycerate + NAD(+)  (intracellular)
   Genes: Fluta_1420 or Fluta_3595 or MetaCyc_GHMH_1444_MONOMER or MetaCyc_GHMH_3644_MONOMER
   KEGG R01513

6. 2-Phospho-D-glycerate 2,3-phosphomutase (MNXR4195_i), EC 5.4.2.1, 5.4.2.4
   3-phospho-D-glycerate ⇌ 2-phospho-D-glycerate  (intracellular)
   Genes: Fluta_2009 or MetaCyc_GHMH_2036_MONOMER
   KEGG R01518

7. 2-phospho-D-glycerate hydro-lyase (phosphoenolpyruvate-forming) (MNXR1898_i), EC 4.2.1.11
   H2O + phosphoenolpyruvate ⇌ 2-phospho-D-glycerate  (intracellular)
   Genes: Fluta_0750 or MetaCyc_GHMH_765_MONOMER
   KEGG R00658

8. methanol:NAD+ oxidoreductase (MNXR640_i), EC 1.1.1.244
   H(+) + NADH(2-) + formaldehyde ⇌ methanol + NAD(+)  (intracellular)
   Genes: Fluta_1358
   KEGG R00605

9. Methanol:oxygen oxidereductase (MNXR10335_i), EC 1.1.3.13
   hydrogen peroxide + formaldehyde ⇌ methanol + dioxygen  (intracellular)
   Genes: Fluta_1358
   KEGG R00608

10. methanol:ferricytochrome-c oxidoreductase (MNXR14745_i), EC 1.1.2.7
   2 H(+) + 2 ferrocytochrome c + formaldehyde ⇌ methanol + 2 ferricytochrome c  (intracellular)
   Genes: Fluta_1358
   KEGG R01146

11. 3-Phosphoserine:2-oxoglutarate aminotransferase (MNXR32268_i), EC 2.6.1.52
   2-oxoglutarate + O-phospho-L-serine ⇌ 3-phospho-hydroxypyruvate + L-glutamate  (intracellular)
   Genes: Fluta_3594 or MetaCyc_GHMH_3643_MONOMER
   KEGG R04173

12. (2R)-O-phospho-3-sulfolactate sulfo-lyase (MNXR4482_i), EC 4.4.1.19
   (2R)-2-O-phosphonato-3-sulfonatolactate(4-) ⇌ phosphoenolpyruvate + HSO(3)(-)  (intracellular)
   Genes: Fluta_3660 or MetaCyc_GHMH_3709_MONOMER
   KEGG R07476

13. phosphate:oxaloacetate carboxy-lyase (adding phosphate;phosphoenolpyruvate-forming) (MNXR4381_i), EC 4.1.1.31
   H(+) + oxaloacetate + phosphate ⇌ CO(2) + H2O + phosphoenolpyruvate  (intracellular)
   Genes: Fluta_3624
   KEGG R00345

14. pyruvate:ferredoxin 2-oxidoreductase (CoA-acetylating) (MNXR56605_i), EC 1.2.7.-, 1.2.7.1
   H(+) + CO(2) + reduced ferredoxin + acetyl-CoA(4-) ⇌ CoA + oxidized ferredoxin + pyruvate  (intracellular)
   Genes: Fluta_0839 or Fluta_2255 or Fluta_2749 or Fluta_2761 or Fluta_2762 or Fluta_3279
   KEGG R01196

15. ATP:pyruvate,water phosphotransferase (MNXR4414_i), EC 2.7.9.2
   H2O + pyruvate + ATP ⇌ 2 H(+) + AMP + phosphoenolpyruvate + phosphate  (intracellular)
   Genes: Fluta_1910
   KEGG R00199

16. (R)-2-phospho-3-sulfolactate phosphohydrolase (MNXR4481_i), EC 3.1.3.71
   (2R)-2-O-phosphonato-3-sulfonatolactate(4-) + H2O ⇌ (R)-3-sulfolactate + phosphate  (intracellular)
   Genes: Fluta_2607 or MetaCyc_GHMH_2649_MONOMER
   KEGG R05789

17. O-phospho-L-serine phosphohydrolase (MNXR4486_i), EC 3.1.3.2, 3.1.3.26, 3.1.3.3, 3.1.3.8
   H2O + O-phospho-L-serine ⇌ L-serine + phosphate  (intracellular)
   KEGG R00582

18. 5,10-Methylenetetrahydrofolate:glycine hydroxymethyltransferase (MNXR2619_i), EC 2.1.2.1
   (6R)-5,10-methylenetetrahydrofolate + H2O + glycine ⇌ L-serine + (6S)-5,6,7,8-tetrahydrofolate  (intracellular)
   Genes: Fluta_2426 or Fluta_3952 or MetaCyc_GHMH_2463_MONOMER
   KEGG R00945

19. 5,10-methylenetetrahydromethanopterin:glycine hydroxymethyltransferase (MNXR18595_i), EC 2.1.2.-, 2.1.2.1
   H2O + glycine + 5,10-methylenetetrahydromethanopterin(3-) ⇌ L-serine + 5,6,7,8-tetrahydromethanopterin(3-)  (intracellular)
   Genes: Fluta_2426
   KEGG R09099

20. L-Serine:glyoxylate aminotransferase (MNXR5465_i), EC 2.6.1.45
   L-serine + glyoxylate ⇌ glycine + 3-hydroxypyruvate  (intracellular)
   Genes: Fluta_2426
   KEGG R00588

21. ATP:acetate phosphotransferase (MNXR390_i), EC 2.7.2.1, 2.7.2.15
   acetyl phosphate(2-) + ADP ⇌ acetate + ATP  (intracellular)
   Genes: MetaCyc_GHMH_1209_MONOMER
   KEGG R00315

22. Acetate:CoA ligase (AMP-forming) (MNXR453_i), EC 6.2.1.1
   diphosphate(3-) + AMP + acetyl-CoA(4-) ⇌ CoA + acetate + ATP  (intracellular)
   Genes: Fluta_0686 or MetaCyc_GHMH_701_MONOMER
   KEGG R00235

23. acetyl-CoA:phosphate acetyltransferase (MNXR4502_i), EC 2.3.1.8
   CoA + acetyl phosphate(2-) ⇌ acetyl-CoA(4-) + phosphate  (intracellular)
   Genes: MetaCyc_GHMH_1861_MONOMER
   KEGG R00230